154 (SBRG/bigg_models): Methionine Metabolism
Organism: an organism or community that the file does not name
14 reactions and 13 genes.

1. S-adenosylhomocysteine nucleosidase (AHCYSNS), EC 3.2.2.9
   H2O + S-Adenosyl-L-homocysteine => Adenine + S-Ribosyl-L-homocysteine  (cytosol)
   Genes: G2583_0163

2. S-ribosylhomocysteine cleavage enzyme (RHCCE), EC 4.4.1.21
   S-Ribosyl-L-homocysteine => L-Homocysteine + 4,5-dihydroxy-2,3-pentanedione  (cytosol)
   Genes: G2583_3334

3. 4,5-dihydroxy-2,3-pentanedione cyclization (spontaneous) (DHPTDCs2)
   4,5-dihydroxy-2,3-pentanedione => (2R,4S)-2-methyl-2,4-dihydroxydihydrofuran-3-one  (cytosol)
   Genes: none (spontaneous)

4. (2R,4S)-2-methyl-2,3,3,4-tetrahydroxytetrahydrofuran synthesis (spontaneous) (MTHTHFSs)
   H2O + (2R,4S)-2-methyl-2,4-dihydroxydihydrofuran-3-one => (2R,4S)-2-methyl-2,3,3,4-tetrahydroxytetrahydrofuran  (cytosol)
   Genes: none (spontaneous)

5. 4,5-dihydroxy-2,3-pentanedione cyclization (spontaneous) (DHPTDCs)
   4,5-dihydroxy-2,3-pentanedione => H2O + 4-hydroxy-5-methyl-3-2H-furanone  (cytosol)
   Genes: none (spontaneous)

6. Methionine synthase (METS), EC 2.1.1.13
   5-Methyltetrahydrofolate + L-Homocysteine => L-Methionine + H+ + 5,6,7,8-Tetrahydrofolate  (cytosol)
   Genes: G2583_4836 or G2583_4629

7. Methionine adenosyltransferase (METAT), EC 2.5.1.6
   ATP + H2O + L-Methionine => S-Adenosyl-L-methionine + Diphosphate + Phosphate  (cytosol)
   Genes: G2583_3601

8. Methionine oxidation (spontaneous) (METOX1s)
   L-Methionine + Hydrogen peroxide => H2O + L-Methionine Sulfoxide  (cytosol)
   Genes: none (spontaneous)

9. L-methionine-S-oxide reductase (METSOXR1), EC 1.8.4.13, 1.8.4.14
   Reduced thioredoxin + L-Methionine Sulfoxide => H2O + L-Methionine + Oxidized thioredoxin  (cytosol)
   Genes: (G2583_5049 and G2583_3165) or (G2583_5049 and G2583_4574)

10. Methionine oxidation 2 (spontaneous) (METOX2s)
   Hydrogen peroxide + L-Methionine => L-methionine-R-sulfoxide + H2O  (cytosol)
   Genes: none (spontaneous)

11. L-methionine-R-sulfoxide reductase (METSOXR2), EC 1.8.4.14
   Reduced thioredoxin + L-methionine-R-sulfoxide => H2O + L-Methionine + Oxidized thioredoxin  (cytosol)
   Genes: (G2583_2225 and G2583_3165) or (G2583_2225 and G2583_4574)

12. Homoserine O-succinyltransferase (HSST), EC 2.3.1.46
   Succinyl-CoA + L-Homoserine => CoA + O-Succinyl-L-homoserine  (cytosol)
   Genes: G2583_4830

13. O-succinylhomoserine lyase (L-cysteine) (SHSL1), EC 2.5.1.48
   O-Succinyl-L-homoserine + L-Cysteine => L-Cystathionine + H+ + Succinate  (cytosol)
   Genes: G2583_4751

14. Cystathionine b-lyase (CYSTL), EC 4.4.1.8
   H2O + L-Cystathionine => Pyruvate + Ammonium + L-Homocysteine  (cytosol)
   Genes: G2583_2016 or G2583_3732

Genes: G2583_0163, G2583_2016, G2583_3732, G2583_4830, G2583_3601, G2583_4836, G2583_4629, G2583_5049, G2583_3165, G2583_4574, G2583_2225, G2583_3334, G2583_4751